One subsystem of blankName (JBiaggi/GECKO), a genome-scale metabolic model of Yarrowia lipolytica CLIB122: 7 reactions.

- phosphatidate [endoplasmic reticulum membrane] ⇌ phosphatidate [vacuolar membrane]. phosphatidate transport, ER membrane-vacuolar membrane, no gene assigned.
- 1-phosphatidyl-1D-myo-inositol [endoplasmic reticulum membrane] ⇌ 1-phosphatidyl-1D-myo-inositol [vacuolar membrane]. 1-phosphatidyl-1D-myo-inositol transport, ER membrane-vacuolar membrane, no gene assigned.
- phosphatidyl-L-serine [endoplasmic reticulum membrane] ⇌ phosphatidyl-L-serine [vacuolar membrane]. phosphatidyl-L-serine transport, ER membrane-vacuolar membrane, no gene assigned.
- phosphatidylethanolamine [vacuolar membrane] ⇌ phosphatidylethanolamine [endoplasmic reticulum membrane]. phosphatidylethanolamine transport, vacuolar membrane-ER membrane, no gene assigned.
- 1-phosphatidyl-1D-myo-inositol 3-phosphate [vacuolar membrane] ⇌ 1-phosphatidyl-1D-myo-inositol 3-phosphate [endoplasmic reticulum membrane]. 1-phosphatidyl-1D-myo-inositol 3-phosphate transport, vacuolar membrane-ER membrane, no gene assigned.
- 1-phosphatidyl-1D-myo-inositol 3-phosphate [vacuolar membrane] ⇌ 1-phosphatidyl-1D-myo-inositol 3-phosphate [Golgi membrane]. 1-phosphatidyl-1D-myo-inositol 3-phosphate transport, vacuolar membrane-Golgi membrane, no gene assigned.
- 1-phosphatidyl-1D-myo-inositol 3,5-bisphosphate [vacuolar membrane] ⇌ 1-phosphatidyl-1D-myo-inositol 3,5-bisphosphate [cell envelope]. 1-phosphatidyl-1D-myo-inositol 3,5-bisphosphate transport, vacuolar membrane-cell envelope, no gene assigned.

Subsystem: Transport, ER membrane to vacuolar membrane